# Biosynthesis of cofactors - Streptomyces sp. RLB1-33 (part 2 of 2)
KEGG pathway strl01240
Organism: Streptomyces sp. RLB1-33 (Prokaryotes > Bacteria > Actinomycetota > Streptomyces)
Genes are placed on KEGG's reference pathway by orthology. The organism may not use every step.

De novo pyrimidine biosynthesis, glutamine (+ PRPP) => UMP (module M00051, partly present):
1. L-Glutamine => Carbamoyl phosphate. 2 ATP + L-Glutamine + HCO3- + H2O <=> 2 ADP + Orthophosphate + L-Glutamate + Carbamoyl phosphate (R00575, EC 6.3.5.5). Catalysed by carbamoyl-phosphate synthase large subunit: carB (HEP84_12365); carbamoyl-phosphate synthase small subunit: carA (HEP84_12370).
2. Carbamoyl phosphate => N-Carbamoyl-L-aspartate. Carbamoyl phosphate + L-Aspartate <=> Orthophosphate + N-Carbamoyl-L-aspartate (R01397, EC 2.1.3.2). Catalysed by aspartate carbamoyltransferase catalytic subunit: HEP84_12385.
3. N-Carbamoyl-L-aspartate => (S)-Dihydroorotate. (S)-Dihydroorotate + H2O <=> N-Carbamoyl-L-aspartate (R01993, EC 3.5.2.3). Catalysed by dihydroorotase: HEP84_12380.
4. (S)-Dihydroorotate => Orotate. (S)-Dihydroorotate + Quinone <=> Orotate + Hydroquinone (R01868, EC 1.3.5.2). Catalysed by dihydroorotate dehydrogenase: HEP84_12360.
5. Orotate + 5-Phospho-alpha-D-ribose 1-diphosphate => Orotidine 5'-phosphate. Orotidine 5'-phosphate + Diphosphate <=> Orotate + 5-Phospho-alpha-D-ribose 1-diphosphate (R01870, EC 2.4.2.10). Catalysed by orotate phosphoribosyltransferase: pyrE (HEP84_28080).
6. Orotidine 5'-phosphate => UMP. Orotidine 5'-phosphate <=> UMP + CO2 (R00965, EC 4.1.1.23). Catalysed by orotidine-5'-phosphate decarboxylase: pyrF (HEP84_12355).

Pimeloyl-ACP biosynthesis, BioC-BioH pathway, malonyl-ACP => pimeloyl-ACP (module M00572, partly present):
1. Malonyl-[acyl-carrier protein] => Malonyl-[acp] methyl ester. Reaction R09543. No gene is listed for this step.
2. Malonyl-[acp] methyl ester => 3-Ketoglutaryl-[acp] methyl ester. Malonyl-[acp] methyl ester + Malonyl-[acyl-carrier protein] <=> 3-Ketoglutaryl-[acp] methyl ester + CO2 + Acyl-carrier protein (R10115, EC 2.3.1.179). Catalysed by 3-oxoacyl-[acyl-carrier-protein] synthase II: HEP84_33980.
3. 3-Ketoglutaryl-[acp] methyl ester => 3-Hydroxyglutaryl-[acp] methyl ester. 3-Ketoglutaryl-[acp] methyl ester + NADPH + H+ <=> 3-Hydroxyglutaryl-[acp] methyl ester + NADP+ (R10116, EC 1.1.1.100). Catalysed by 3-oxoacyl-[acyl-carrier protein] reductase: HEP84_03870, HEP84_07835, fabG (HEP84_11630), fabG (HEP84_14605), HEP84_14735, HEP84_23495, HEP84_28395, HEP84_29805, HEP84_36820, HEP84_47560, HEP84_52870, HEP84_53325.
4. 3-Hydroxyglutaryl-[acp] methyl ester => Enoylglutaryl-[acp] methyl ester. 3-Hydroxyglutaryl-[acp] methyl ester <=> Enoylglutaryl-[acp] methyl ester + H2O (R10117, EC 4.2.1.59). Catalysed by 3-hydroxyacyl-[acyl-carrier-protein] dehydratase: HEP84_52875, HEP84_52890.
5. Enoylglutaryl-[acp] methyl ester => Glutaryl-[acp] methyl ester. Reaction R10118. No gene is listed for this step.
6. Glutaryl-[acp] methyl ester => 3-Ketopimeloyl-[acp] methyl ester. Glutaryl-[acp] methyl ester + Malonyl-[acyl-carrier protein] <=> 3-Ketopimeloyl-[acp] methyl ester + CO2 + Acyl-carrier protein (R10119, EC 2.3.1.179). Catalysed by 3-oxoacyl-[acyl-carrier-protein] synthase II: HEP84_33980.
7. 3-Ketopimeloyl-[acp] methyl ester => 3-Hydroxypimeloyl-[acp] methyl ester. 3-Ketopimeloyl-[acp] methyl ester + NADPH + H+ <=> 3-Hydroxypimeloyl-[acp] methyl ester + NADP+ (R10120, EC 1.1.1.100). Catalysed by 3-oxoacyl-[acyl-carrier protein] reductase: HEP84_03870, HEP84_07835, fabG, HEP84_14735, HEP84_23495, HEP84_28395, HEP84_29805, HEP84_36820, HEP84_47560, HEP84_52870, HEP84_53325.
8. 3-Hydroxypimeloyl-[acp] methyl ester => Enoylpimeloyl-[acp] methyl ester. 3-Hydroxypimeloyl-[acp] methyl ester <=> Enoylpimeloyl-[acp] methyl ester + H2O (R10121, EC 4.2.1.59). Catalysed by 3-hydroxyacyl-[acyl-carrier-protein] dehydratase: HEP84_52875, HEP84_52890.
9. Enoylpimeloyl-[acp] methyl ester => Pimeloyl-[acyl-carrier protein] methyl ester. Reaction R10122. No gene is listed for this step.
10. Pimeloyl-[acyl-carrier protein] methyl ester => Pimeloyl-[acyl-carrier protein]. Reaction R09725. No gene is listed for this step.

NAD biosynthesis, tryptophan => quinolinate => NAD (module M00912, partly present):
1. L-Tryptophan => L-Formylkynurenine. L-Tryptophan + Oxygen <=> L-Formylkynurenine (R00678, EC 1.13.11.11). Catalysed by tryptophan 2,3-dioxygenase: HEP84_28100, HEP84_44375.
2. L-Formylkynurenine => L-Kynurenine. Reaction R01959. No gene is listed for this step.
3. L-Kynurenine => 3-Hydroxy-L-kynurenine. L-Kynurenine + Oxygen + NADPH + H+ <=> 3-Hydroxy-L-kynurenine + NADP+ + H2O (R01960, EC 1.14.13.9). Catalysed by kynurenine 3-monooxygenase: HEP84_44345.
4. 3-Hydroxy-L-kynurenine => 3-Hydroxyanthranilate. Reaction R02668. No gene is listed for this step.
5. 3-Hydroxyanthranilate => 2-Amino-3-carboxymuconate semialdehyde. Reaction R02665. No gene is listed for this step.
6. 2-Amino-3-carboxymuconate semialdehyde => Quinolinate. Quinolinate + H2O <=> 2-Amino-3-carboxymuconate semialdehyde (R04293). Non-enzymatic.
7. Quinolinate => Nicotinate D-ribonucleotide. Reaction R03348 (nadC), as in step 3 of module M00115.
8. Nicotinate D-ribonucleotide => Deamino-NAD+. Reaction R03005 (nadD), as in step 4 of module M00115.
9. Deamino-NAD+ => NAD+. Reaction R00257 (HEP84_03090, HEP84_17230), as in step 5 of module M00115.

Menaquinone biosynthesis, futalosine pathway (module M00930, partly present):
1. Chorismate => 3-[(1-Carboxyvinyl)oxy]benzoate. Chorismate <=> 3-[(1-Carboxyvinyl)oxy]benzoate + H2O (R10666, EC 4.2.1.151). Catalysed by chorismate dehydratase: HEP84_29825.
2. 3-[(1-Carboxyvinyl)oxy]benzoate => 6-Amino-6-deoxyfutalosine. S-Adenosyl-L-methionine + 3-[(1-Carboxyvinyl)oxy]benzoate + H2O <=> 6-Amino-6-deoxyfutalosine + L-Methionine + HCO3- (R10667, EC 2.5.1.120). Catalysed by aminodeoxyfutalosine synthase: mqnE (HEP84_29780).
3. 6-Amino-6-deoxyfutalosine => Futalosine. Reaction R10695. No gene is listed for this step.
4. Futalosine => Dehypoxanthine futalosine. Futalosine + H2O <=> Dehypoxanthine futalosine + Hypoxanthine (R08587, EC 3.2.2.26). Catalysed by futalosine hydrolase: HEP84_24070.
5. Dehypoxanthine futalosine => Cyclic dehypoxanthine futalosine. Dehypoxanthine futalosine + S-Adenosyl-L-methionine <=> Cyclic dehypoxanthine futalosine + 5'-Deoxyadenosine + L-Methionine (R08588, EC 1.21.98.1). Catalysed by cyclic dehypoxanthinyl futalosine synthase: mqnC (HEP84_29840).
6. Cyclic dehypoxanthine futalosine => 1,4-Dihydroxy-6-naphthoate. Cyclic dehypoxanthine futalosine <=> 1,4-Dihydroxy-6-naphthoate + Glycerone (R08589, EC 4.1.99.29). Catalysed by 5,8-dihydroxy-2-naphthoate synthase: HEP84_24075.

Thiamine biosynthesis, prokaryotes, AIR (+ DXP/glycine) => TMP/TPP (module M00895, partly present):
1. Sulfur-carrier protein => Adenylyl-[sulfur-carrier protein]. Reaction R07459. No gene is listed for this step.
2. Adenylyl-[sulfur-carrier protein] => Thiocarboxy-[sulfur-carrier protein]. Reaction R07461. No gene is listed for this step.
3. New starting compound: Glycine => Iminoglycine. Glycine + Oxygen <=> Iminoglycine + Hydrogen peroxide (R07463, EC 1.4.3.19). Catalysed by glycine oxidase: thiO (HEP84_16510).
4. 1-Deoxy-D-xylulose 5-phosphate + Iminoglycine + Thiocarboxy-[sulfur-carrier protein] => 2-[(2R,5Z)-2-Carboxy-4-methylthiazol-5(2H)-ylidene]ethyl phosphate. 1-Deoxy-D-xylulose 5-phosphate + Iminoglycine + Thiocarboxy-[sulfur-carrier protein] <=> 2-[(2R,5Z)-2-Carboxy-4-methylthiazol-5(2H)-ylidene]ethyl phosphate + Sulfur-carrier protein + 2 H2O (R10247, EC 2.8.1.10). Catalysed by thiazole synthase: HEP84_16520.
5. 2-[(2R,5Z)-2-Carboxy-4-methylthiazol-5(2H)-ylidene]ethyl phosphate => 2-(2-Carboxy-4-methylthiazol-5-yl)ethyl phosphate. Reaction R09977. No gene is listed for this step.
6. New starting compound: Aminoimidazole ribotide => 4-Amino-2-methyl-5-(phosphooxymethyl)pyrimidine. Aminoimidazole ribotide + S-Adenosyl-L-methionine <=> 4-Amino-2-methyl-5-(phosphooxymethyl)pyrimidine + 5'-Deoxyadenosine + L-Methionine + Formate + CO (R03472, EC 4.1.99.17). Catalysed by phosphomethylpyrimidine synthase: thiC (HEP84_26275).
7. 4-Amino-2-methyl-5-(phosphooxymethyl)pyrimidine => 4-Amino-5-hydroxymethyl-2-methylpyrimidine diphosphate. ATP + 4-Amino-2-methyl-5-(phosphooxymethyl)pyrimidine <=> ADP + 4-Amino-5-hydroxymethyl-2-methylpyrimidine diphosphate (R04509, EC 2.7.4.7). Catalysed by hydroxymethylpyrimidine/phosphomethylpyrimidine kinase: thiD (HEP84_44175).
8. 4-Amino-5-hydroxymethyl-2-methylpyrimidine diphosphate + 2-(2-Carboxy-4-methylthiazol-5-yl)ethyl phosphate => Thiamin monophosphate. Reaction R10712. No gene is listed for this step.
9. Thiamin monophosphate => Thiamin diphosphate. ATP + Thiamin monophosphate <=> ADP + Thiamin diphosphate (R00617, EC 2.7.4.16). Catalysed by thiamine-monophosphate kinase: HEP84_35470.

Molybdenum cofactor biosynthesis, GTP => molybdenum cofactor (module M00880, partly present):
1. GTP => (8S)-3',8-Cyclo-7,8-dihydroguanosine 5'-triphosphate. GTP + S-Adenosyl-L-methionine + Reduced acceptor <=> (8S)-3',8-Cyclo-7,8-dihydroguanosine 5'-triphosphate + 5'-Deoxyadenosine + L-Methionine + Acceptor (R09394, EC 4.1.99.22). Catalysed by GTP 3',8-cyclase: moaA (HEP84_14640), moaA (HEP84_41915).
2. (8S)-3',8-Cyclo-7,8-dihydroguanosine 5'-triphosphate => Precursor Z. (8S)-3',8-Cyclo-7,8-dihydroguanosine 5'-triphosphate + H2O <=> Precursor Z + Diphosphate (R11372, EC 4.6.1.17). Catalysed by cyclic pyranopterin monophosphate synthase: moaC (HEP84_22900).
3. Precursor Z => Molybdopterin. Precursor Z + 2 Thiocarboxy-[sulfur-carrier protein] <=> Molybdopterin + 2 Sulfur-carrier protein (R09395, EC 2.8.1.12). Catalysed by molybdopterin synthase catalytic subunit: HEP84_33400.
4. Molybdopterin => Adenylated molybdopterin. Reaction R09726. No gene is listed for this step.
5. Adenylated molybdopterin => Molybdoenzyme molybdenum cofactor. Adenylated molybdopterin + Molybdate <=> Molybdoenzyme molybdenum cofactor + AMP + H2O (R09735, EC 2.10.1.1). Catalysed by molybdopterin molybdotransferase: HEP84_02050, glp (HEP84_22905).

C1-unit interconversion, prokaryotes (module M00140, partly present):
1. Tetrahydrofolate => 5,10-Methylenetetrahydrofolate. 5,10-Methylenetetrahydrofolate + Glycine + H2O <=> Tetrahydrofolate + L-Serine (R00945, EC 2.1.2.1). Catalysed by glycine hydroxymethyltransferase: glyA (HEP84_10355), HEP84_31385, glyA (HEP84_34260), glyA (HEP84_34850).
2. 5,10-Methylenetetrahydrofolate <=> 5,10-Methenyltetrahydrofolate. 5,10-Methylenetetrahydrofolate + NADP+ <=> 5,10-Methenyltetrahydrofolate + NADPH (R01220, EC 1.5.1.5). Catalysed by methylenetetrahydrofolate dehydrogenase (NADP+) / methenyltetrahydrofolate cyclohydrolase: HEP84_10360, HEP84_31230, HEP84_46645.
3. 5,10-Methenyltetrahydrofolate <=> 10-Formyltetrahydrofolate. 5,10-Methenyltetrahydrofolate + H2O <=> 10-Formyltetrahydrofolate + H+ (R01655, EC 3.5.4.9). Catalysed by methylenetetrahydrofolate dehydrogenase (NADP+) / methenyltetrahydrofolate cyclohydrolase: HEP84_10360, HEP84_31230, HEP84_46645.
4. 10-Formyltetrahydrofolate => Tetrahydrofolate. Reaction R00943. No gene is listed for this step.

Further reactions:
* 2-Succinyl-5-enolpyruvyl-6-hydroxy-3-cyclohexene-1-carboxylate => (1R,6R)-6-Hydroxy-2-succinylcyclohexa-2,4-diene-1-carboxylate. 2-Succinyl-5-enolpyruvyl-6-hydroxy-3-cyclohexene-1-carboxylate <=> (1R,6R)-6-Hydroxy-2-succinylcyclohexa-2,4-diene-1-carboxylate + Pyruvate (R08166, EC 4.2.99.20). Catalysed by 2-succinyl-6-hydroxy-2,4-cyclohexadiene-1-carboxylate synthase: HEP84_35135.
* (1R,6R)-6-Hydroxy-2-succinylcyclohexa-2,4-diene-1-carboxylate => 2-Succinylbenzoate. 2-Succinylbenzoate + H2O <=> (1R,6R)-6-Hydroxy-2-succinylcyclohexa-2,4-diene-1-carboxylate (R04031, EC 4.2.1.113). Catalysed by o-succinylbenzoate synthase: menC (HEP84_21390).
* Demethylmenaquinol => Menaquinol. Demethylmenaquinol + S-Adenosyl-L-methionine <=> Menaquinol + S-Adenosyl-L-homocysteine (R09736, EC 2.1.1.163). Catalysed by demethylmenaquinone methyltransferase / 2-methoxy-6-polyprenyl-1,4-benzoquinol methylase: HEP84_29870.
* 4-Hydroxybenzoate + all-trans-Polyprenyl diphosphate => 4-Hydroxy-3-polyprenylbenzoate. all-trans-Polyprenyl diphosphate + 4-Hydroxybenzoate <=> 4-Hydroxy-3-polyprenylbenzoate + Diphosphate (R05000, EC 2.5.1.39). Catalysed by 4-hydroxybenzoate polyprenyltransferase: mqnP (HEP84_29765).
* 4-Hydroxy-3-polyprenylbenzoate => 2-Polyprenylphenol. 2-Polyprenylphenol + CO2 <=> 4-Hydroxy-3-polyprenylbenzoate (R04985, EC 4.1.1.98). Catalysed by 4-hydroxy-3-polyprenylbenzoate decarboxylase: HEP84_29760; flavin prenyltransferase: HEP84_03780, HEP84_29770.
* 2-Methoxy-6-all-trans-polyprenyl-1,4-benzoquinol => 5-Methoxy-2-methyl-3-(all-trans-polyprenyl)benzene-1,4-diol. S-Adenosyl-L-methionine + 2-Methoxy-6-all-trans-polyprenyl-1,4-benzoquinol <=> S-Adenosyl-L-homocysteine + 5-Methoxy-2-methyl-3-(all-trans-polyprenyl)benzene-1,4-diol (R09737, EC 2.1.1.201). Catalysed by demethylmenaquinone methyltransferase / 2-methoxy-6-polyprenyl-1,4-benzoquinol methylase: HEP84_29870.
* D-Fructose 6-phosphate => D-Mannose 6-phosphate. D-Mannose 6-phosphate <=> D-Fructose 6-phosphate (R00772, EC 5.3.1.8). Catalysed by mannose-6-phosphate isomerase: manA (HEP84_21940).
* D-Mannose 1-phosphate => GDP-mannose. GTP + D-Mannose 1-phosphate <=> Diphosphate + GDP-mannose (R00885, EC 2.7.7.13). Catalysed by mannose-1-phosphate guanylyltransferase: HEP84_22010.
* 7,8-Dihydroneopterin => 6-(Hydroxymethyl)-7,8-dihydropterin. 7,8-Dihydroneopterin <=> Glycolaldehyde + 6-(Hydroxymethyl)-7,8-dihydropterin (R03504, EC 4.1.2.25). Catalysed by 7,8-dihydroneopterin aldolase/epimerase/oxygenase: folB (HEP84_28945).
* 6-(Hydroxymethyl)-7,8-dihydropterin => Dihydropteroate. 6-(Hydroxymethyl)-7,8-dihydropterin + 4-Aminobenzoate <=> Dihydropteroate + H2O (R03066, EC 2.5.1.15). Catalysed by dihydropteroate synthase: folP (HEP84_28955).
* 6-Hydroxymethyl-7,8-dihydropterin diphosphate => Dihydropteroate. 6-Hydroxymethyl-7,8-dihydropterin diphosphate + 4-Aminobenzoate <=> Diphosphate + Dihydropteroate (R03067, EC 2.5.1.15). Catalysed by dihydropteroate synthase: folP.
* Dihydropteroate => Dihydrofolate. ATP + Dihydropteroate + L-Glutamate <=> ADP + Orthophosphate + Dihydrofolate (R02237, EC 6.3.2.12, 6.3.2.17). Catalysed by dihydrofolate synthase / folylpolyglutamate synthase: HEP84_19590.
* D-Glucose 1-phosphate => UDP-glucose. UTP + D-Glucose 1-phosphate <=> Diphosphate + UDP-glucose (R00289, EC 2.7.7.9). Catalysed by UTP--glucose-1-phosphate uridylyltransferase: galU (HEP84_22910).
* UDP-glucose => UDP-glucuronate. UDP-glucose + H2O + 2 NAD+ <=> UDP-glucuronate + 2 NADH + 2 H+ (R00286, EC 1.1.1.22). Catalysed by UDPglucose 6-dehydrogenase: HEP84_22070, HEP84_30680.
* L-Gulonate => L-Gulono-1,4-lactone. L-Gulono-1,4-lactone + H2O <=> L-Gulonate (R02933, EC 3.1.1.17). Catalysed by gluconolactonase: HEP84_23400.
* 2-Oxo-3-hydroxy-4-phosphobutanoate <=> O-Phospho-4-hydroxy-L-threonine. O-Phospho-4-hydroxy-L-threonine + 2-Oxoglutarate <=> 2-Oxo-3-hydroxy-4-phosphobutanoate + L-Glutamate (R05085, EC 2.6.1.52). Catalysed by phosphoserine aminotransferase: serC (HEP84_23955).
* Pyridoxine phosphate => Pyridoxal phosphate. Pyridoxine phosphate + Oxygen <=> Hydrogen peroxide + Pyridoxal phosphate (R00278, EC 1.4.3.5). Catalysed by pyridoxamine 5'-phosphate oxidase: HEP84_23640, pdxH (HEP84_23855).
* (2S)-2-Phospholactate => (2S)-Lactyl-2-diphospho-5'-guanosine. (2S)-2-Phospholactate + GTP <=> (2S)-Lactyl-2-diphospho-5'-guanosine + Diphosphate (R09397, EC 2.7.7.68). Catalysed by 2-phospho-L-lactate/phosphoenolpyruvate guanylyltransferase: cofC (HEP84_35440).
* (2S)-Lactyl-2-diphospho-5'-guanosine + 7,8-Didemethyl-8-hydroxy-5-deazariboflavin => Coenzyme F420-0. 7,8-Didemethyl-8-hydroxy-5-deazariboflavin + (2S)-Lactyl-2-diphospho-5'-guanosine <=> Coenzyme F420-0 + GMP (R09398, EC 2.7.8.28). Catalysed by LPPG:FO 2-phospho-L-lactate transferase: cofD (HEP84_21995).
* (2R)-O-Phospho-3-sulfolactate => (2R)-3-Sulfolactate. (2R)-O-Phospho-3-sulfolactate + H2O <=> (2R)-3-Sulfolactate + Orthophosphate (R05789, EC 3.1.3.71). Catalysed by 2-phosphosulfolactate phosphatase: HEP84_56255.
* 3-Aminopropanal => beta-Alanine. 3-Aminopropanal + NAD+ + H2O <=> beta-Alanine + NADH + H+ (R00904, EC 1.2.1.3). Catalysed by aldehyde dehydrogenase (NAD+): HEP84_04145, HEP84_07010, HEP84_13930, HEP84_17720, HEP84_28855, HEP84_31870.
* 8-Amino-7-(carboxyamino)nonanoate => Dethiobiotin. 8-Amino-7-(carboxyamino)nonanoate + ATP <=> Dethiobiotin + ADP + Orthophosphate (R12934, EC 6.3.3.3). Catalysed by dethiobiotin synthetase: bioD.
* D-Ribose 5-phosphate + D-Glyceraldehyde 3-phosphate + L-Glutamine => Pyridoxal phosphate. D-Ribose 5-phosphate + D-Glyceraldehyde 3-phosphate + L-Glutamine <=> Pyridoxal phosphate + L-Glutamate + 3 H2O + Orthophosphate (R10089, EC 4.3.3.6). Catalysed by pyridoxal 5'-phosphate synthase pdxS subunit: pdxS (HEP84_12575); pyridoxal 5'-phosphate synthase pdxT subunit: pdxT (HEP84_12570).
* 7,8-Dihydroneopterin 3'-triphosphate => 7,8-Dihydroneopterin. 7,8-Dihydroneopterin 3'-triphosphate + 3 H2O <=> 7,8-Dihydroneopterin + 3 Orthophosphate (R04620, EC 3.1.3.1). Catalysed by alkaline phosphatase D: family.
* Chorismate => 4-Amino-4-deoxychorismate. Chorismate + L-Glutamine <=> 4-Amino-4-deoxychorismate + L-Glutamate (R01716, EC 2.6.1.85). Catalysed by para-aminobenzoate synthetase component II: HEP84_26640; para-aminobenzoate synthetase component I: HEP84_12730; para-aminobenzoate synthetase: pabB (HEP84_31345), pabB (HEP84_44415).
* Phylloquinone => Phylloquinol. Phylloquinone + NADH + H+ <=> Phylloquinol + NAD+ (R03816, EC 1.6.5.2). Catalysed by NAD(P)H dehydrogenase (quinone): HEP84_01360, HEP84_05285, HEP84_35550, HEP84_41865; NAD(P)H dehydrogenase (quinone): HEP84_07530, HEP84_30090, HEP84_44180, HEP84_51190.
* Heme => Heme O. Heme + H2O + trans,trans-Farnesyl diphosphate <=> Heme O + Diphosphate (R07411, EC 2.5.1.141). Catalysed by heme o synthase: HEP84_15350.
* Heme O => Heme A. Heme O + H2O + 2 Acceptor <=> Heme A + 2 Reduced acceptor (R07412, EC 1.17.99.9). Catalysed by heme a synthase: HEP84_15335.
* GTP => 7,8-Dihydroneopterin 3'-triphosphate. GTP + H2O <=> 7,8-Dihydroneopterin 3'-triphosphate + Formate (R00424, EC 3.5.4.16). Catalysed by GTP cyclohydrolase IA: folE (HEP84_28930); GTP cyclohydrolase IB: HEP84_54370.
* 7,8-Dihydroneopterin 3'-triphosphate => 6-Pyruvoyltetrahydropterin. 7,8-Dihydroneopterin 3'-triphosphate <=> 6-Pyruvoyltetrahydropterin + Triphosphate (R04286, EC 4.2.3.12). Catalysed by 6-pyruvoyltetrahydropterin/6-carboxytetrahydropterin synthase: queD (HEP84_54375).
* Menaquinone => Menaquinol. Menaquinone + H+ + NADH <=> Menaquinol + NAD+ (R02964, EC 1.6.5.2). Catalysed by NAD(P)H dehydrogenase (quinone): HEP84_01360, HEP84_05285, HEP84_35550, HEP84_41865; NAD(P)H dehydrogenase (quinone): HEP84_07530, HEP84_30090, HEP84_44180, HEP84_51190.
* NAD+ => NADP+. ATP + NAD+ <=> ADP + NADP+ (R00104, EC 2.7.1.23). Catalysed by NAD+ kinase: HEP84_09770, HEP84_14425.
* Tetrahydrofolate <=> THF-L-glutamate. ATP + Tetrahydrofolate + L-Glutamate <=> ADP + Orthophosphate + THF-L-glutamate (R00942, EC 6.3.2.17). Catalysed by dihydrofolate synthase / folylpolyglutamate synthase: HEP84_19590.
* 4-Amino-5-hydroxymethyl-2-methylpyrimidine => 4-Amino-2-methyl-5-(phosphooxymethyl)pyrimidine. ATP + 4-Amino-5-hydroxymethyl-2-methylpyrimidine <=> ADP + 4-Amino-2-methyl-5-(phosphooxymethyl)pyrimidine (R03471, EC 2.7.1.49). Catalysed by hydroxymethylpyrimidine/phosphomethylpyrimidine kinase: thiD.
* Enzyme N6-(dihydrolipoyl)lysine <=> Enzyme N6-(lipoyl)lysine. Enzyme N6-(dihydrolipoyl)lysine + NAD+ <=> Enzyme N6-(lipoyl)lysine + NADH + H+ (R07618, EC 1.8.1.4). Catalysed by dihydrolipoyl dehydrogenase: lpdA (HEP84_08035), lpdA (HEP84_16860).
* L-Methionine => S-Adenosyl-L-methionine. Orthophosphate + Diphosphate + S-Adenosyl-L-methionine <=> ATP + L-Methionine + H2O (R00177, EC 2.5.1.6). Catalysed by S-adenosylmethionine synthetase: metK (HEP84_12330), metK (HEP84_44460).
* Nicotinamide => Nicotinate. Nicotinamide + H2O <=> Nicotinate + Ammonia (R01268, EC 3.5.1.19). Catalysed by nicotinamidase/pyrazinamidase: HEP84_05650, HEP84_21320.
* Nicotinate => Nicotinate D-ribonucleotide. Nicotinate D-ribonucleotide + Diphosphate + ADP + Orthophosphate <=> Nicotinate + 5-Phospho-alpha-D-ribose 1-diphosphate + ATP + H2O + H+ (R01724, EC 6.3.4.21). Catalysed by nicotinate phosphoribosyltransferase: HEP84_04915, HEP84_21315.
* Cob(I)alamin => Cobamide coenzyme. ATP + Cob(I)alamin <=> Triphosphate + Cobamide coenzyme (R01492, EC 2.5.1.17). Catalysed by cob(I)alamin adenosyltransferase: HEP84_34340; cob(I)alamin adenosyltransferase: cobO.
* 3-(4-Hydroxyphenyl)pyruvate => Homogentisate. 3-(4-Hydroxyphenyl)pyruvate + Oxygen <=> Homogentisate + CO2 (R02521, EC 1.13.11.27). Catalysed by 4-hydroxyphenylpyruvate dioxygenase: hppD (HEP84_21365).
* L-Cysteine => [Enzyme]-S-sulfanylcysteine. [Enzyme]-cysteine + L-Cysteine <=> [Enzyme]-S-sulfanylcysteine + L-Alanine (R07460, EC 2.8.1.7). Catalysed by cysteine desulfurase: HEP84_16750, HEP84_34960.
* Octanoic acid => [Lipoyl-carrier protein E2]-N6-octanoyl-L-lysine. ATP + Octanoic acid + Lipoyl-carrier protein E2 <=> [Lipoyl-carrier protein E2]-N6-octanoyl-L-lysine + AMP + Diphosphate (R12429, EC 6.3.1.20). Catalysed by lipoate---protein ligase: HEP84_40450.
* THF-polyglutamate <=> THF-polyglutamate. ATP + THF-polyglutamate(n) + L-Glutamate <=> ADP + Orthophosphate + THF-polyglutamate(n+1) (R04241, EC 6.3.2.17). Catalysed by dihydrofolate synthase / folylpolyglutamate synthase: HEP84_19590.

Other genes on the map:
* folK (HEP84_28940): (GenBank) 2-amino-4-hydroxy-6-hydroxymethyldihydropteridine diphosphokinase [K00950; EC 2.7.6.3]

Modules complete in this genome:
* Adenine ribonucleotide biosynthesis, IMP => ADP,ATP (M00049)
* Pyrimidine ribonucleotide biosynthesis, UMP => UDP/UTP,CDP/CTP (M00052)
* NAD biosynthesis, aspartate => quinolinate => NAD (M00115)
* Pantothenate biosynthesis, valine/L-aspartate => pantothenate (M00119)
* Coenzyme A biosynthesis, pantothenate => CoA (M00120)
* Biotin biosynthesis, pimeloyl-ACP/CoA => biotin (M00123)
* Siroheme biosynthesis, glutamyl-tRNA => siroheme (M00846)
* Lipoic acid biosynthesis, plants and bacteria, octanoyl-ACP => dihydrolipoyl-E2/H (M00881)
* Heme biosynthesis, bacteria, glutamyl-tRNA => coproporphyrin III => heme (M00926)
* Pyridoxal phosphate biosynthesis, R5P + glyceraldehyde-3P + glutamine => pyridoxal-P (M00916)
